A KEGG organism pathway
Organism: Amycolatopsis sp. BJA-103 (Prokaryotes > Bacteria > Actinomycetota > Amycolatopsis)
Genes are placed on KEGG's reference pathway by orthology. The organism may not use every step.

## Genes
* BKN51_11545: proteasome ATPase [K13527]
* BKN51_11595: proteasome subunit alpha [K03432; EC 3.4.25.1]
* BKN51_11590: proteasome subunit beta [K03433; EC 3.4.25.1]

This pathway is Proteasome - Amycolatopsis sp. BJA-103.
KEGG pathway amyb03050
Class: Genetic Information Processing > Folding, sorting and degradation

The proteasome is a protein-destroying apparatus involved in many essential cellular functions, such as regulation of cell cycle, cell differentiation, signal transduction pathways, antigen processing for appropriate immune responses, stress signaling, inflammatory responses, and apoptosis. It is capable of degrading a variety of cellular proteins in a rapid and timely fashion and most substrate proteins are modified by ubiquitin before their degradation by the proteasome. The proteasome is a large protein complex consisting of a proteolytic core called the 20S particle and ancillary factors that regulate its activity in various ways. The most common form is the 26S proteasome containing one 20S core particle and two 19S regulatory particles that enable the proteasome to degrade ubiquitinated proteins by an ATP-dependent mechanism. Another form is the immunoproteasome containing two 11S regulatory particles, PA28 alpha and PA28 beta, which are induced by interferon gamma under the conditions of intensified immune response. Other regulatory particles include PA28 gamma and PA200. Although PA28 gamma also belongs to a family of activators of the 20S proteasome, it is localized within the nucleus and forms a homoheptamer. PA28 gamma has been implicated in the regulation of cell cycle progression and apoptosis. PA200 has been identified as a large nuclear protein that stimulates proteasomal hydrolysis of peptides.
